homoglutathione biosynthesis in an organism or community that the file does not name
Subsystem of ViNE (diCenzo-GC/ViNE_Reconstruction), a genome-scale metabolic model of an organism or community that the file does not name. It holds 6 reactions and 10 genes.

reaction | equation | compartment | EC | gene rule | PMID
glutamate—cysteine ligase | Leave_ATP[H] + Leave_GLT[H] + Leave_CYS[H] -> Leave_PROTON[H] + Leave_Pi[H] + Leave_L-GAMMA-GLUTAMYLCYSTEINE[H] + Leave_ADP[H] | H | - | Leave_MtrunA17Chr8g0386791 or Leave_MtrunA17Chr5g0397441 or Leave_MtrunA17Chr5g0397471 | -
glutamate—cysteine ligase | Root_ATP[H] + Root_GLT[H] + Root_CYS[H] -> Root_PROTON[H] + Root_ADP[H] + Root_Pi[H] + Root_L-GAMMA-GLUTAMYLCYSTEINE[H] | H | - | Root_MtrunA17Chr8g0386791 or Root_MtrunA17Chr5g0397441 or Root_MtrunA17Chr5g0397471 | -
glutamate—cysteine ligase | NoduleI_ATP[H] + NoduleI_GLT[H] + NoduleI_CYS[H] -> NoduleI_PROTON[H] + NoduleI_Pi[H] + NoduleI_ADP[H] + NoduleI_L-GAMMA-GLUTAMYLCYSTEINE[H] | H | - | NoduleI_MtrunA17Chr8g0386791 | -
glutamate—cysteine ligase | NoduleIId_ATP[H] + NoduleIId_GLT[H] + NoduleIId_CYS[H] -> NoduleIId_PROTON[H] + NoduleIId_Pi[H] + NoduleIId_ADP[H] + NoduleIId_L-GAMMA-GLUTAMYLCYSTEINE[H] | H | - | NoduleIId_MtrunA17Chr8g0386791 | -
glutamate—cysteine ligase | NoduleIIp_ATP[H] + NoduleIIp_GLT[H] + NoduleIIp_CYS[H] -> NoduleIIp_PROTON[H] + NoduleIIp_Pi[H] + NoduleIIp_ADP[H] + NoduleIIp_L-GAMMA-GLUTAMYLCYSTEINE[H] | H | - | NoduleIIp_MtrunA17Chr8g0386791 | -
glutamate—cysteine ligase | NoduleIZ_ATP[H] + NoduleIZ_GLT[H] + NoduleIZ_CYS[H] -> NoduleIZ_PROTON[H] + NoduleIZ_Pi[H] + NoduleIZ_ADP[H] + NoduleIZ_L-GAMMA-GLUTAMYLCYSTEINE[H] | H | - | NoduleIZ_MtrunA17Chr8g0386791 | -